One subsystem of Paenibacillus_SEED_model (davidarturolr/BCOM4102), a genome-scale metabolic model of an organism or community that the file does not name: 7 reactions and 7 genes.
The model file names no subsystems; reactions are grouped by the subsystem or pathway that their identifiers have in BiGG, VMH, KEGG or MetaCyc, so a group may be only a fragment of its pathway.

1. L-fucose:NAD+ 1-oxidoreductase, EC 1.1.1.122
   NAD + L-Fucose ⇌ NADH + H+ + L-Fucono-1,5-lactone  (cytosol_0)
   Genes: fig|6666666.757261.peg.1811

2. ATP:D-fructose-1-phosphate 6-phosphotransferase, EC 2.7.1.56
   ATP + D-fructose-1-phosphate ⇌ ADP + H+ + D-fructose-1,6-bisphosphate  (cytosol_0)
   Genes: fig|6666666.757261.peg.335

3. D-Fructose 1-phosphate D-glyceraldehyde-3-phosphate-lyase, EC 4.1.2.13
   D-fructose-1-phosphate ⇌ Glycerone-phosphate + D-Glyceraldehyde  (cytosol_0)
   Genes: fig|6666666.757261.peg.1442

4. L-Rhamnulose-1-phosphate lactaldehyde-lyase, EC 4.1.2.19
   L-Rhamnulose 1-phosphate ⇌ Glycerone-phosphate + L-Lactaldehyde  (cytosol_0)
   Genes: fig|6666666.757261.peg.1650 and fig|6666666.757261.peg.1650

5. ATP:D-glyceraldehyde 3-phosphotransferase, EC 2.7.1.28
   ATP + D-Glyceraldehyde ⇌ ADP + H+ + Glyceraldehyde3-phosphate  (cytosol_0)
   Genes: fig|6666666.757261.peg.433

6. D-Glucitol:NAD+ 2-oxidoreductase, EC 1.1.1.124, 1.1.1.138, 1.1.1.14
   NAD + Sorbitol ⇌ NADH + H+ + D-Fructose  (cytosol_0)
   Genes: fig|6666666.757261.peg.1383

7. D-Mannose 6-phosphate 1,6-phosphomutase, EC 5.4.2.8
   D-mannose-6-phosphate ⇌ D-Mannose1-phosphate  (cytosol_0)
   Genes: fig|6666666.757261.peg.941

Subsystem: Fructose and mannose metabolism